Reactions with no subsystem in Escherichia coli FDA506
Subsystem of AGORA2 Escherichia coli FDA506, a genome-scale metabolic model of Escherichia coli FDA506, version 2.01. It holds 39 reactions and 21 genes.

- ADP [cytosol] + 4 H+ [periplasm] + phosphate [cytosol] → ATP [cytosol] + H2O [cytosol] + 3 H+ [cytosol]. ATP synthase (four protons for one ATP), periplasmatic, no gene assigned.
- 2 H+ [cytosol] + 0.5 O2 [cytosol] + Ubiquinol-8 [cytosol] → H2O [cytosol] + 2 H+ [periplasm] + Ubiquinone-8 [cytosol]. cytochrome oxidase bd (ubiquinol-8: 2 protons), periplasmatic, no gene assigned.
- Formate [cytosol] + 3 H+ [cytosol] + Ubiquinone-8 [cytosol] → CO2 [cytosol] + 2 H+ [periplasm] + Ubiquinol-8 [cytosol]. formate dehydrogenase (quinone-8: 2 protons), periplasmatic, no gene assigned.
- Reduced FMN + Isethionic acid + O2 → FMN + glycolaldehyde + H2O + H+ + Sulfite in the cytosol. FMNH2-dependent monooxygenase (EC 1.14.14.5), encoded by BE93_RS17505 or WP_000055981.1.
- Reduced FMN + methanesulfonate + O2 → formaldehyde + FMN + H2O + H+ + Sulfite in the cytosol. FMNH2-dependent monooxygenase (methanesulfonate) (EC 1.14.14.34, 1.14.14.5, 1.14.14.), encoded by BE93_RS17505 or WP_000055981.1.
- ethanesulfonate + Reduced FMN + O2 → Acetaldehyde + FMN + H2O + H+ + Sulfite in the cytosol. FMNH2-dependent monooxygenase (ethanesulfonate), encoded by BE93_RS17505 or WP_000055981.1.
- butanesulfonate + Reduced FMN + O2 → Butanal + FMN + H2O + H+ + Sulfite in the cytosol. FMNH2-dependent monooxygenase (butanesulfonate) (EC 1.14.14.5), encoded by WP_000055981.1 or BE93_RS17505.
- Reduced FMN + hexanesulfonate + O2 → FMN + H2O + H+ + hexanal + Sulfite in the cytosol. FMN-dependent monooxygenase (hexanesulfonate), encoded by WP_000055981.1 or BE93_RS17505.
- Reduced FMN + O2 + sulfoacetate → FMN + glyoxylate + H2O + H+ + Sulfite in the cytosol. FMNH2-dependent monooxygenase (sulfoacetate), encoded by WP_000055981.1 or BE93_RS17505.
- 2 Fe2+ + H+ + NAD+ ⇌ 2 Fe3+ + NADH in the cytosol. Fe2 NAD oxidoreductase, encoded by BE93_RS18140.
- 0.0030965 10-Formyltetrahydrofolate + 0.0030965 2-Demethylmenaquinone 8 + 0.0030965 5-Methyltetrahydrofolate + 0.0030965 acyl carrier protein + 0.025011 Peptidoglycan polymer (n subunits) + 0.0030965 Adenosylcobalamin + 0.42793 L-alanine + 0.0030965 S-Adenosyl-L-methionine + 0.2467 L-arginine + 0.20083 L-asparagine + 0.20083 L-aspartate + 40.1102 ATP + 0.0030965 calcium(2+) + 0.0030965 Chloride + 0.010648 cardiolipin (tetraoctadecanoyl, n-C18:0) + 0.010648 cardiolipin (14-methyl-hexadecanoyl, anteiso-C17) + 0.010648 cardiolipin (15-methyl-hexadecanoyl, iso-C17) + 0.0030965 CoA + 0.0030965 Co2+ + 0.025011 core oligosaccharide lipid A + 0.084104 CTP + 0.0030965 Cu2+ + 0.076147 L-cysteine + 0.015957 dATP + 0.016085 dCTP + 0.016085 dGTP + DNA replication + 0.02504 dTDP-L-rhamnose + 0.015957 dTTP + 0.0030965 FAD + 0.0030965 Fe2+ + 0.0030965 Fe3+ + 0.21909 L-glutamine + 0.21909 L-glutamate + 0.50987 Glycine + 0.0030965 Reduced glutathione + 0.13541 GTP + 35.5403 H2O + 0.079264 L-histidine + 0.2418 L-isoleucine + 0.0030965 potassium + 0.02504 KDO(2)-lipid IV(A) with laurate + 0.37539 L-leucine + 0.28544 L-lysine + 0.1278 L-methionine + 0.0030965 magnesium + 0.0030965 Mn2+ + 0.0030965 Menaquinone 8 + 0.0030965 NAD+ + 0.0030965 NADP+ + 0.010648 phosphatidylethanolamine (dioctadecanoyl, n-C18:0) + 0.010648 Phosphatidylethanolamine (14-methyl-hexadecanoyl, anteiso-C17) + 0.010648 Phosphatidylethanolamine (15-methyl-hexadecanoyl, iso-C17) + 0.010648 Phosphatidylglycerol (dioctadecanoyl, n-C18:0) + 0.010648 Phosphatidylglycerol (14-methyl-hexadecanoyl, anteiso-C17) + 0.010648 Phosphatidylglycerol (15-methyl-hexadecanoyl, iso-C17) + 0.15452 L-phenylalanine + 0.0030965 Protoheme + 0.18435 L-proline + Protein biosynthesis + 0.0030965 Putrescine + 0.0030965 Pyridoxal 5-phosphate + 0.0030965 Ubiquinone-8 + 0.0030965 Riboflavin + RNA transcription + 0.17946 L-serine + 0.0030965 Siroheme + 0.0030965 sulfate + 0.0030965 Spermidine + 0.0030965 5,6,7,8-Tetrahydrofolate + 0.0030965 Thiamine diphosphate + 0.21107 L-threonine + 0.047202 L-tryptophan + 0.12068 L-tyrosine + 0.025011 Undecaprenyl diphosphate + 0.090832 UTP + 0.35223 L-valine + 0.0030965 Zinc → 0.025011 Peptidoglycan polymer (n-1 subunits) + 40 ADP + 0.0030965 apoprotein + Produced biomass + 0.0030965 Cobinamide + 0.0030965 5,6-Dimethylbenzimidazole + 40 H+ + 39.9969 phosphate + 0.4846 Diphosphate in the cytosol. bio1, no gene assigned.
- H+ + NADH + Riboflavin → NAD+ + Reduced riboflavin in the cytosol. flavin reductase (NAD) (EC 1.5.1.36, 1.5.1.41), encoded by BE93_RS19605.
- Reduced ferredoxin + NADP+ → Oxidized ferredoxin + H+ + NADPH in the cytosol. frdo (EC 1.18.1.2), encoded by BE93_RS00555 or WP_001287046.1 or WP_000796310.1.
- Reduced ferredoxin → Oxidized ferredoxin + Hydrogen in the cytosol. hydrogen:ferredoxin oxidoreductase (EC 1.12.7.2), no gene assigned.
- Hydrogen [cytosol] + 2 H+ [cytosol] + Ubiquinone-8 [cytosol] → 2 H+ [periplasm] + Ubiquinol-8 [cytosol]. hydrogenase (ubiquinone-8: 2 protons), periplasmatic, no gene assigned.
- Hydrogen [cytosol] + 2 H+ [cytosol] + Menaquinone 8 [cytosol] → 2 H+ [periplasm] + Menaquinol 8 [cytosol]. Hydrogenase (menaquinone8: 2 protons), periplasmatic, no gene assigned.
- 4 H+ [cytosol] + Menaquinol 8 [cytosol] + 0.5 O2 [cytosol] → H2O [cytosol] + 4 H+ [periplasm] + Menaquinone 8 [cytosol]. Cytochrome oxidase, proton pump (Menaquinol), periplasmatic, no gene assigned.
- H+ + Menaquinone 8 + NADH → Menaquinol 8 + NAD+ in the cytosol. NADH dehydrogenase (menaquinone-8 & 0 protons) (EC 1.6.5.3), encoded by BE93_RS15745 or WP_001301763.1.
- 2 H+ [cytosol] + Menaquinol 8 [cytosol] + 0.5 O2 [cytosol] → H2O [cytosol] + 2 H+ [periplasm] + Menaquinone 8 [cytosol]. cytochrome oxidase bd (menaquinol-8: 2 protons), periplasmatic, no gene assigned.
- Dimethyl sulfoxide + Menaquinol 8 → Dimethyl sulfide + H2O + Menaquinone 8 in the cytosol. Dimethyl sulfoxide reductase (Menaquinol 8) (EC 1.8.5.3), encoded by (BE93_RS17690 or BE93_RS07535) and (BE93_RS07530 or BE93_RS17695) and (BE93_RS07525 or BE93_RS17700).
- Dimethyl sulfoxide [periplasm] + Menaquinol 8 [cytosol] → Dimethyl sulfide [periplasm] + H2O [periplasm] + Menaquinone 8 [cytosol]. Dimethyl sulfoxide reductase (Menaquinol), periplasmatic, no gene assigned.
- 2 H+ [periplasm] + 3 Menaquinol 8 [cytosol] + Nitrite [periplasm] → 2 H2O [periplasm] + 3 Menaquinone 8 [cytosol] + Ammonium [periplasm]. Ammonia-forming cytochrome c nitrite reductase, periplasmic (Menaquinol), periplasmatic, no gene assigned.
- 2 H+ [cytosol] + Menaquinol 8 [cytosol] + Nitrate [cytosol] → H2O [cytosol] + 2 H+ [periplasm] + Menaquinone 8 [cytosol] + Nitrite [cytosol]. Nitrate reductase (Menaquinol-8), periplasmatic, no gene assigned.
- 6 Ferricytochrome c + 2 H2O + Ammonium ⇌ 6 Ferrocytochrome C + 8 H+ + Nitrite in the cytosol. Cytochrome c nitrite reductase (EC 1.7.2.2), encoded by BE93_RS24055.
- Menaquinol 8 [cytosol] + Nitrate [periplasm] → H2O [periplasm] + Menaquinone 8 [cytosol] + Nitrite [periplasm]. Respiratory nitrate reductase, periplasmic (Menaquinol), periplasmatic, no gene assigned.
- 2 H+ [periplasm] + Nitrite [periplasm] + 3 Ubiquinol-8 [cytosol] → 2 H2O [periplasm] + Ammonium [periplasm] + 3 Ubiquinone-8 [cytosol]. Ammonia-forming cytochrome c nitrite reductase, periplasmic (Ubiquinol), periplasmatic, no gene assigned.
- H+ + Menaquinol 8 + Trimethylamine N-oxide → H2O + Menaquinone 8 + trimethylamine in the cytosol. Trimethylamine N-oxide reductase (menaquinol 8) (EC 1.6.6.9), encoded by (BE93_RS17695 or BE93_RS07530) and (BE93_RS17690 or BE93_RS07535) and (BE93_RS07525 or BE93_RS17700).
- H+ [periplasm] + Menaquinol 8 [cytosol] + Trimethylamine N-oxide [periplasm] → H2O [periplasm] + Menaquinone 8 [cytosol] + trimethylamine [periplasm]. Trimethylamine N-oxide reductase menaquinol 8 (extracellular) irreversible, periplasmatic, no gene assigned.
- 2-Demethylmenaquinol 8 [cytosol] + H+ [periplasm] + Trimethylamine N-oxide [periplasm] ⇌ 2-Demethylmenaquinone 8 [cytosol] + H2O [periplasm] + trimethylamine [periplasm]. Trimethylamine N-oxide reductase demethylmenaquinol 8 (extracellular), periplasmatic, no gene assigned.
- 2-Demethylmenaquinone 8 + Hydrogen → 2-Demethylmenaquinol 8 in the cytosol. Hydrogenase (Demethylmenaquinone-8: 2 protons) (EC 1.12.99.6), encoded by (BE93_RS05240 or BE93_RS16930) and (BE93_RS05225 or BE93_RS16935).
- 2-Demethylmenaquinol 8 + Dimethyl sulfoxide → 2-Demethylmenaquinone 8 + Dimethyl sulfide + H2O in the cytosol. Dimethyl sulfoxide reductase (Demethylmenaquinol 8) (EC 1.8.5.3), encoded by (BE93_RS17690 or BE93_RS07535) and (BE93_RS07530 or BE93_RS17695) and (BE93_RS17700 or BE93_RS07525).
- 2-Demethylmenaquinone 8 + H+ + NADH → 2-Demethylmenaquinol 8 + NAD+ in the cytosol. NADH dehydrogenase (demethylmenaquinone-8 & 0 protons) (EC 1.6.5.3), encoded by BE93_RS15745 or WP_001301763.1.
- 2-Demethylmenaquinol 8 [cytosol] + Dimethyl sulfoxide [periplasm] → 2-Demethylmenaquinone 8 [cytosol] + Dimethyl sulfide [periplasm] + H2O [periplasm]. Dimethyl sulfoxide reductase (2-demethylmenaquinone), periplasmatic, no gene assigned.
- 2-Demethylmenaquinol 8 + H+ + Trimethylamine N-oxide → 2-Demethylmenaquinone 8 + H2O + trimethylamine in the cytosol. Trimethylamine N-oxide reductase (demethylmenaquinol 8) (EC 1.6.6.9), encoded by (BE93_RS17700 or BE93_RS07525) and (BE93_RS07530 or BE93_RS17695) and (BE93_RS07535 or BE93_RS17690).
- H+ + NADH + Ubiquinone-8 → NAD+ + Ubiquinol-8 in the cytosol. NADH dehydrogenase (ubiquinone-8 ) (EC 1.6.5.3), encoded by BE93_RS15745 or WP_001301763.1.
- 4.5 H+ [cytosol] + NADH [cytosol] + Ubiquinone-8 [cytosol] → 3.5 H+ [periplasm] + NAD+ [cytosol] + Ubiquinol-8 [cytosol]. NADH dehydrogenase (ubiquinone-8 & 3.5 protons), periplasmatic, no gene assigned.
- 2 H+ [cytosol] + Nitrate [cytosol] + Ubiquinol-8 [cytosol] → H2O [cytosol] + 2 H+ [periplasm] + Nitrite [cytosol] + Ubiquinone-8 [cytosol]. Nitrate reductase (Ubiquinol-8), periplasmatic, no gene assigned.
- Nitrate [periplasm] + Ubiquinol-8 [cytosol] → H2O [periplasm] + Nitrite [periplasm] + Ubiquinone-8 [cytosol]. Respiratory nitrate reductase, periplasmic (Ubiquinol), periplasmatic, no gene assigned.
- Glycerol 3-phosphate + Chinone ⇌ Dihydroxyacetone phosphate + Hydroquinone in the cytosol. sn-glycerol 3-phosphate:quinone oxidoreductase, encoded by WP_000448121.1.